Fatty acid biosynthesis in Gordonia bronchialis DSM 43247
Subsystem of KBase model GCF_000024785.1, a genome-scale metabolic model of Gordonia bronchialis DSM 43247. It holds 37 reactions and 53 genes.
The model file names no subsystems; reactions are grouped by the subsystem or pathway that their identifiers have in BiGG, VMH, KEGG or MetaCyc, so a group may be only a fragment of its pathway.

1. Butyryl-[acyl-carrier protein]:malonyl-CoA C-acyltransferase(decarboxylating, oxoacyl- and enoyl-reducing and thioester-hydrolysing), EC 1.3.1.10
   NADPH + 2 H+ + But-2-enoyl-[acyl-carrier protein] -> NADP + Butyryl-ACP  (cytosol)
   Genes: GBRO_RS21320
   KEGG R04430

2. butyryl-[acyl-carrier protein]:malonyl-[acyl-carrier-protein] C-acyltransferase (decarboxylating), EC 2.3.1.179, 2.3.1.180, 2.3.1.41
   Butyryl-ACP + Malonyl-acyl-carrierprotein- -> CO2 + 3-Oxohexanoyl-[acp] + ACP  (cytosol)
   Genes: GBRO_RS07495 and GBRO_RS07525 and GBRO_RS06540 and GBRO_RS15520
   KEGG R04952

3. (3R)-3-Hydroxyhexanoyl-[acyl-carrier-protein]:NADP+ oxidoreductase, EC 1.1.1.100, 2.3.1.85, 2.3.1.86
   NADP + D-3-Hydroxyhexanoyl-[acp] <-> NADPH + 3-Oxohexanoyl-[acp]  (cytosol)
   Genes: GBRO_RS11970 and GBRO_RS18770 and GBRO_RS20780 and GBRO_RS17760 and GBRO_RS19850 and GBRO_RS22115 and GBRO_RS22800 and GBRO_RS19125 and GBRO_RS08310 and GBRO_RS06500 and GBRO_RS20150 and GBRO_RS00750 and GBRO_RS17885 and GBRO_RS11910 and GBRO_RS20970 and GBRO_RS07580 and GBRO_RS22670
   KEGG R04953

4. [Acyl-carrier-protein] acetyltransferase
   CoA + H+ + hexadecanoyl-acp <-> Palmitoyl-CoA + ACP  (cytosol)
   Genes: GBRO_RS15510

5. Malonyl-CoA:[acyl-carrier-protein] S-malonyltransferase, EC 2.3.1.39, 2.3.1.85, 2.3.1.86
   H+ + Malonyl-CoA + ACP <-> CoA + Malonyl-acyl-carrierprotein-  (cytosol)
   Genes: GBRO_RS15510
   KEGG R01626

6. hexanoyl-[acyl-carrier protein]:malonyl-[acyl-carrier-protein] C-acyltransferase (decarboxylating), EC 2.3.1.179, 2.3.1.180, 2.3.1.41
   H+ + Hexanoyl-ACP + Malonyl-acyl-carrierprotein- -> CO2 + 3-oxooctanoyl-acp + ACP  (cytosol)
   Genes: GBRO_RS07495 and GBRO_RS07525 and GBRO_RS06540 and GBRO_RS15520
   KEGG R04957

7. (3R)-3-Hydroxyoctanoyl-[acyl-carrier-protein]:NADP+ oxidoreductase, EC 1.1.1.100, 2.3.1.85, 2.3.1.86
   NADP + (R)-3-Hydroxyoctanoyl-[acyl-carrier protein] <-> NADPH + H+ + 3-oxooctanoyl-acp  (cytosol)
   Genes: GBRO_RS11970 and GBRO_RS18770 and GBRO_RS20780 and GBRO_RS17760 and GBRO_RS19850 and GBRO_RS22115 and GBRO_RS22800 and GBRO_RS19125 and GBRO_RS08310 and GBRO_RS06500 and GBRO_RS20150 and GBRO_RS00750 and GBRO_RS11910 and GBRO_RS17885 and GBRO_RS20970 and GBRO_RS07580 and GBRO_RS22670
   KEGG R04536

8. acetyl-CoA:[acyl-carrier-protein] S-acetyltransferase, EC 2.3.1.179, 2.3.1.180, 2.3.1.38
   Acetyl-CoA + ACP <-> CoA + Acetyl-ACP  (cytosol)
   Genes: GBRO_RS07495 and GBRO_RS07525 and GBRO_RS06540 and GBRO_RS15520
   KEGG R01624

9. Acyl-[acyl-carrier-protein]:malonyl-[acyl-carrier-protein] C-acyltransferase (decarboxylating), EC 2.3.1.179, 2.3.1.180, 2.3.1.41
   Malonyl-acyl-carrierprotein- + Acetyl-ACP -> CO2 + Acetoacetyl-ACP + ACP  (cytosol)
   Genes: GBRO_RS07495 and GBRO_RS07525 and GBRO_RS06540 and GBRO_RS15520
   KEGG R04355

10. (3R)-3-Hydroxybutanoyl-[acyl-carrier protein]:NADP+ oxidoreductase, EC 1.1.1.100, 2.3.1.85, 2.3.1.86
   NADP + (R)-3-Hydroxybutanoyl-[acyl-carrier protein] <-> NADPH + Acetoacetyl-ACP  (cytosol)
   Genes: GBRO_RS11970 and GBRO_RS17760 and GBRO_RS20780 and GBRO_RS07580 and GBRO_RS19850 and GBRO_RS22115 and GBRO_RS22800 and GBRO_RS19125 and GBRO_RS08310 and GBRO_RS06500 and GBRO_RS20150 and GBRO_RS00750 and GBRO_RS11910 and GBRO_RS17885 and GBRO_RS20970 and GBRO_RS18770 and GBRO_RS22670
   KEGG R04533

11. fatty-acyl-ACP synthase (n-C14:0ACP), mitochondrial
   H2O + 2 NADP + CO2 + Myristoyl-ACP + ACP -> 2 NADPH + 2 H+ + Dodecanoyl-ACP + Malonyl-acyl-carrierprotein-  (cytosol)

12. dodecanoyl-[acyl-carrier-protein]:malonyl-[acyl-carrier-protein] C-acyltransferase (decarboxylating), EC 2.3.1.179, 2.3.1.180, 2.3.1.41
   Dodecanoyl-ACP + Malonyl-acyl-carrierprotein- -> CO2 + 3-oxotetradecanoyl-acp + ACP  (cytosol)
   Genes: GBRO_RS07495 and GBRO_RS07525 and GBRO_RS06540 and GBRO_RS15520
   KEGG R04726

13. (3R)-3-Hydroxytetradecanoyl-[acyl-carrier-protein]:NADP+ oxidoreductase, EC 1.1.1.100, 2.3.1.85, 2.3.1.86
   NADP + HMA <-> NADPH + 3-oxotetradecanoyl-acp  (cytosol)
   Genes: GBRO_RS11970 and GBRO_RS17760 and GBRO_RS20780 and GBRO_RS07580 and GBRO_RS19850 and GBRO_RS22115 and GBRO_RS22800 and GBRO_RS19125 and GBRO_RS08310 and GBRO_RS06500 and GBRO_RS20150 and GBRO_RS00750 and GBRO_RS11910 and GBRO_RS17885 and GBRO_RS20970 and GBRO_RS18770 and GBRO_RS22670
   KEGG R04566

14. Decanoyl-[acyl-carrier protein]:malonyl-[acyl-carrier-protein] C-acyltransferase (decarboxylating), EC 2.3.1.179, 2.3.1.180, 2.3.1.41
   Decanoyl-ACP + Malonyl-acyl-carrierprotein- -> CO2 + 3-oxododecanoyl-acp + ACP  (cytosol)
   Genes: GBRO_RS07495 and GBRO_RS07525 and GBRO_RS06540 and GBRO_RS15520
   KEGG R04963

15. (3R)-3-Hydroxydodecanoyl-[acyl-carrier-protein]:NADP+ oxidoreductase, EC 1.1.1.100, 2.3.1.85, 2.3.1.86
   NADP + D-3-Hydroxydodecanoyl-[acp] <-> NADPH + 3-oxododecanoyl-acp  (cytosol)
   Genes: GBRO_RS11970 and GBRO_RS18770 and GBRO_RS20780 and GBRO_RS17760 and GBRO_RS19850 and GBRO_RS22115 and GBRO_RS22800 and GBRO_RS19125 and GBRO_RS08310 and GBRO_RS06500 and GBRO_RS20150 and GBRO_RS00750 and GBRO_RS17885 and GBRO_RS11910 and GBRO_RS20970 and GBRO_RS07580 and GBRO_RS22670
   KEGG R04964

16. Tetradecanoyl-[acyl-carrier protein]:malonyl-[acyl-carrier-protein] C-acyltransferase (decarboxylating), EC 2.3.1.179, 2.3.1.180, 2.3.1.41
   Myristoyl-ACP + Malonyl-acyl-carrierprotein- -> CO2 + 3-oxohexadecanoyl-acp + ACP  (cytosol)
   Genes: GBRO_RS07495 and GBRO_RS07525 and GBRO_RS06540 and GBRO_RS15520
   KEGG R04968

17. (3R)-3-Hydroxypalmitoyl-[acyl-carrier-protein]:NADP+ oxidoreductase, EC 1.1.1.100, 2.3.1.85, 2.3.1.86
   NADP + R-3-hydroxypalmitoyl-acyl-carrierprotein- <-> NADPH + 3-oxohexadecanoyl-acp  (cytosol)
   Genes: GBRO_RS11970 and GBRO_RS18770 and GBRO_RS20780 and GBRO_RS17760 and GBRO_RS19850 and GBRO_RS22115 and GBRO_RS22800 and GBRO_RS19125 and GBRO_RS08310 and GBRO_RS06500 and GBRO_RS20150 and GBRO_RS00750 and GBRO_RS11910 and GBRO_RS17885 and GBRO_RS20970 and GBRO_RS07580 and GBRO_RS22670
   KEGG R04543

18. Octanoyl-[acyl-carrier protein]:malonyl-[acyl-carrier-protein] C-acyltransferase (decarboxylating), EC 2.3.1.179, 2.3.1.180, 2.3.1.41
   Octanoyl-ACP + Malonyl-acyl-carrierprotein- -> CO2 + 3-oxodecanoyl-acp + ACP  (cytosol)
   Genes: GBRO_RS07495 and GBRO_RS07525 and GBRO_RS06540 and GBRO_RS15520
   KEGG R04960

19. (3R)-3-Hydroxydecanoyl-[acyl-carrier-protein]:NADP+ oxidoreductase, EC 1.1.1.100, 2.3.1.85, 2.3.1.86
   NADP + (R)-3-Hydroxydecanoyl-[acyl-carrier protein] <-> NADPH + H+ + 3-oxodecanoyl-acp  (cytosol)
   Genes: GBRO_RS11970 and GBRO_RS18770 and GBRO_RS20780 and GBRO_RS17760 and GBRO_RS19850 and GBRO_RS22115 and GBRO_RS22800 and GBRO_RS19125 and GBRO_RS08310 and GBRO_RS06500 and GBRO_RS20150 and GBRO_RS00750 and GBRO_RS17885 and GBRO_RS11910 and GBRO_RS20970 and GBRO_RS07580 and GBRO_RS22670
   KEGG R04534

20. biotin-carboxyl-carrier-protein:carbon-dioxide ligase (ADP-forming), EC 6.3.4.14
   ATP + H2CO3 + Holo-[carboxylase] <-> ADP + Phosphate + H+ + Carboxybiotin-carboxyl-carrier protein  (cytosol)
   Genes: GBRO_RS09015
   KEGG R04385

21. Dodecanoyl-[acyl-carrier protein]:malonyl-CoA C-acyltransferase(decarboxylating, oxoacyl- and enoyl-reducing), EC 1.3.1.9, 2.3.1.86
   NADH + 2 H+ + (2E)-Dodecenoyl-[acp] -> NAD + Dodecanoyl-ACP  (cytosol)
   Genes: GBRO_RS11975
   KEGG R04724

22. Tetradecanoyl-[acyl-carrier protein]:malonyl-CoA C-acyltransferase(decarboxylating, oxoacyl- and enoyl-reducing and thioester-hydrolysing), EC 1.3.1.10, 2.3.1.85
   NADPH + 2 H+ + (2E)-Tetradecenoyl-[acp] -> NADP + Myristoyl-ACP  (cytosol)
   Genes: GBRO_RS21320
   KEGG R04967

23. Decanoyl-[acyl-carrier protein]:malonyl-CoA C-acyltransferase(decarboxylating, oxoacyl- and enoyl-reducing), EC 1.3.1.9, 2.3.1.86
   NADH + 2 H+ + (2E)-Decenoyl-[acp] -> NAD + Decanoyl-ACP  (cytosol)
   Genes: GBRO_RS11975
   KEGG R04961

24. Decanoyl-[acyl-carrier protein]:malonyl-CoA C-acyltransferase(decarboxylating, oxoacyl- and enoyl-reducing and thioester-hydrolysing), EC 1.3.1.10, 2.3.1.85
   NADPH + 2 H+ + (2E)-Decenoyl-[acp] -> NADP + Decanoyl-ACP  (cytosol)
   Genes: GBRO_RS21320
   KEGG R04962

25. Butyryl-[acyl-carrier protein]:malonyl-CoA C-acyltransferase(decarboxylating, oxoacyl- and enoyl-reducing), EC 1.3.1.9, 2.3.1.86
   NADH + 2 H+ + But-2-enoyl-[acyl-carrier protein] -> NAD + Butyryl-ACP  (cytosol)
   Genes: GBRO_RS11975
   KEGG R04429

26. rxn07579, EC 1.3.1.-, 1.3.1.9
   NADH + H+ + (2E)-Octadecenoyl-[acp] <-> NAD + Stearoyl-[acyl-carrier protein]  (cytosol)
   Genes: GBRO_RS11975
   KEGG R07765

27. fatty-acid--CoA ligase (hexadecenoate), peroxisomal
   ATP + CoA + hexadecenoate -> PPi + AMP + Hexadecenoyl-CoA  (cytosol)
   Genes: GBRO_RS06700 and GBRO_RS12540 and GBRO_RS16485 and GBRO_RS19860 and GBRO_RS09820 and GBRO_RS06080 and GBRO_RS14590 and GBRO_RS11920 and GBRO_RS14545 and GBRO_RS00280 and GBRO_RS20490 and GBRO_RS15135 and GBRO_RS19060 and GBRO_RS04385 and GBRO_RS22975 and GBRO_RS19675 and GBRO_RS17140 and GBRO_RS19665 and GBRO_RS04840 and GBRO_RS19155 and GBRO_RS15550 and GBRO_RS00275 and GBRO_RS12075 and GBRO_RS12590 and GBRO_RS23685 and GBRO_RS19760

28. Hexanoyl-[acyl-carrier protein]:oxoacyl- and enoyl-reducing and thioester-hydrolysing), EC 1.3.1.10, 1.3.1.39, 2.3.1.85
   NADPH + H+ + (2E)-Hexenoyl-[acp] -> NADP + Hexanoyl-ACP  (cytosol)
   Genes: GBRO_RS21320
   KEGG R04956

29. Octanoyl-[acyl-carrier protein]:malonyl-CoA C-acyltransferase(decarboxylating, oxoacyl- and enoyl-reducing), EC 1.3.1.9, 2.3.1.86
   NADH + H+ + (2E)-Octenoyl-[acp] -> NAD + Octanoyl-ACP  (cytosol)
   Genes: GBRO_RS11975
   KEGG R04958

30. Palmitate:CoA ligase (AMP-forming), EC 6.2.1.3
   ATP + CoA + Palmitate -> PPi + AMP + H+ + Palmitoyl-CoA  (cytosol)
   Genes: (GBRO_RS06700 and GBRO_RS12540 and GBRO_RS16485 and GBRO_RS19860 and GBRO_RS09820 and GBRO_RS06080 and GBRO_RS14590 and GBRO_RS11920 and GBRO_RS14545 and GBRO_RS00280 and GBRO_RS20490 and GBRO_RS15135 and GBRO_RS19060 and GBRO_RS04385 and GBRO_RS22975 and GBRO_RS19675 and GBRO_RS17140 and GBRO_RS19665 and GBRO_RS04840 and GBRO_RS19155 and GBRO_RS15550 and GBRO_RS00275 and GBRO_RS12075 and GBRO_RS12590 and GBRO_RS23685 and GBRO_RS19760) or GBRO_RS19535
   KEGG R01280

31. Hexadecanoyl-[acyl-carrier protein:malonyl-CoA C-acyltransferase(decarboxylating, oxoacyl- and enoyl-reducing and thioester-hydrolysing), EC 1.3.1.10, 2.3.1.85
   NADPH + H+ + (2E)-Hexadecenoyl-[acp] -> NADP + hexadecanoyl-acp  (cytosol)
   Genes: GBRO_RS21320
   KEGG R04970

32. Acetyl-CoA:carbon-dioxide ligase (ADP-forming), EC 6.4.1.2
   ATP + Acetyl-CoA + H2CO3 <-> ADP + Phosphate + H+ + Malonyl-CoA  (cytosol)
   Genes: GBRO_RS17535
   KEGG R00742

33. Dodecanoyl-[acyl-carrier protein]: malonyl-CoA C-acyltransferase(decarboxylating, oxoacyl- and enoyl-reducing and thioester-hydrolysing), EC 1.3.1.10, 1.3.1.39, 2.3.1.85
   NADPH + 2 H+ + (2E)-Dodecenoyl-[acp] -> NADP + Dodecanoyl-ACP  (cytosol)
   Genes: GBRO_RS21320
   KEGG R04725

34. Hexadecanoyl-[acyl-carrier protein]:malonyl-CoA C-acyltransferase(decarboxylating, oxoacyl- and enoyl-reducing), EC 1.3.1.9, 2.3.1.86
   NADH + H+ + (2E)-Hexadecenoyl-[acp] -> NAD + hexadecanoyl-acp  (cytosol)
   Genes: GBRO_RS11975
   KEGG R04969

35. Tetradecanoyl-[acyl-carrier protein]:malonyl-CoA C-acyltransferase(decarboxylating, oxoacyl- and enoyl-reducing), EC 1.3.1.9, 2.3.1.86
   NADH + 2 H+ + (2E)-Tetradecenoyl-[acp] -> NAD + Myristoyl-ACP  (cytosol)
   Genes: GBRO_RS11975
   KEGG R04966

36. Octanoyl-[acyl-carrier protein]:malonyl-CoA C-acyltransferase(decarboxylating, oxoacyl- and enoyl-reducing and thioester-hydrolysing), EC 1.3.1.10, 1.3.1.39, 2.3.1.85
   NADPH + H+ + (2E)-Octenoyl-[acp] -> NADP + Octanoyl-ACP  (cytosol)
   Genes: GBRO_RS21320
   KEGG R04959

37. Hexanoyl-[acyl-carrier protein]:malonyl-CoA C-acyltransferase(decarboxylating, oxoacyl- and enoyl-reducing), EC 1.3.1.9, 2.3.1.86
   NADH + H+ + (2E)-Hexenoyl-[acp] -> NAD + Hexanoyl-ACP  (cytosol)
   Genes: GBRO_RS11975
   KEGG R04955

Genes: GBRO_RS21320, GBRO_RS07495, GBRO_RS07525, GBRO_RS06540, GBRO_RS15520, GBRO_RS09015, GBRO_RS11975, GBRO_RS15510, GBRO_RS11970, GBRO_RS18770, GBRO_RS20780, GBRO_RS17760, GBRO_RS19850, GBRO_RS22115, GBRO_RS22800, GBRO_RS19125, GBRO_RS08310, GBRO_RS06500, GBRO_RS20150, GBRO_RS00750, GBRO_RS11910, GBRO_RS17885, GBRO_RS20970, GBRO_RS07580, GBRO_RS22670, GBRO_RS06700, GBRO_RS12540, GBRO_RS16485, GBRO_RS19860, GBRO_RS09820, GBRO_RS06080, GBRO_RS14590, GBRO_RS11920, GBRO_RS14545, GBRO_RS00280, GBRO_RS20490, GBRO_RS15135, GBRO_RS19060, GBRO_RS04385, GBRO_RS22975, GBRO_RS19675, GBRO_RS17140, GBRO_RS19665, GBRO_RS04840, GBRO_RS19155, GBRO_RS15550, GBRO_RS00275, GBRO_RS12075, GBRO_RS12590, GBRO_RS23685, GBRO_RS19760, GBRO_RS19535, GBRO_RS17535